One subsystem of Methanosarcina barkeri str. fusaro SEED model (ModelSEED/ProjectNotebooks), a genome-scale metabolic model of Methanosarcina barkeri str. Fusaro: 23 reactions and 25 genes.
The model file names no subsystems; reactions are grouped by the subsystem or pathway that their identifiers have in BiGG, VMH, KEGG or MetaCyc, so a group may be only a fragment of its pathway.

1. ATP:cobinamide Cobeta-adenosyltransferase, EC 2.5.1.17
   ATP + Cobinamide ⇌ Triphosphate + Adenosyl cobinamide  (cytosol)
   Genes: MBd2480

2. adenosylcobinamide amidohydrolase, EC 3.5.1.90
   H2O + Adenosyl cobinamide → 1-Aminopropan-2-ol + Adenosylcobyric acid  (cytosol)
   Genes: MBd1432

3. adenosylcobyric acid:(R)-1-aminopropan-2-yl phosphate ligase, EC 6.3.1.10
   ATP + (R)-1-Aminopropan-2-yl phosphate + Adenosylcobyric acid → ADP + Phosphate + 2 H+ + Adenosyl cobinamide phosphate  (cytosol)
   Genes: MBd1727

4. Adenosyl cobinamide phosphate guanyltransferase, EC 2.7.7.62
   GTP + H+ + Adenosyl cobinamide phosphate → PPi + Adenosylcobinamide-GDP  (cytosol)
   Genes: MBd1730

5. cobaltochelatase, EC 6.6.1.2
   H2O + ATP + Co2+ + Hydrogenobyrinate diamide → ADP + Phosphate + 2 H+ + Cob(II)yrinate diamide  (cytosol)
   Genes: (MBd0528) or (MBd1014) or (MBd4588) or (MBd4860)

6. precorrin-3B C17-methyltransferase, EC 2.1.1.131
   S-Adenosyl-L-methionine + Cobalt-precorrin 3 → S-Adenosyl-homocysteine + H+ + Cobalt-precorrin 4  (cytosol)
   Genes: MBd4269 and MBd4270 and MBd4271

7. cobalt-precorrin-4 methyltransferase, EC 2.1.1.133
   S-Adenosyl-L-methionine + Cobalt-precorrin 4 → S-Adenosyl-homocysteine + Cobalt-precorrin 5  (cytosol)
   Genes: MBd4268

8. precorrin-6A reductase, EC 1.3.1.54
   NADPH + H+ + Cobalt-precorrin 6 → NADP + Cobalt-precorrin 6B  (cytosol)
   Genes: unknown gene

9. precorrin-8X methylmutase, EC 5.4.1.2
   Cobalt-precorrin 8 ⇌ Cobyrinate  (cytosol)
   Genes: MBd4272

10. ATP:cob(I)yrinic acid-a,c-diamide Cobeta-adenosyltransferase, EC 2.5.1.17
   ATP + Cob(I)yrinate diamide → Triphosphate + Adenosyl cobyrinate diamide  (cytosol)
   Genes: MBd2480

11. adenosylcobyric acid synthase (glutamine-hydrolysing), EC 6.3.5.10
   4 H2O + 4 ATP + 4 L-Glutamine + Adenosyl cobyrinate diamide → 4 ADP + 4 Phosphate + 4 L-Glutamate + 4 H+ + Adenosylcobyric acid  (cytosol)
   Genes: MBd2210

12. L-Glutamate:tRNA(Glu) ligase (AMP-forming), EC 6.1.1.17
   ATP + L-Glutamate + H+ + tRNA-Glu → PPi + AMP + L-Glutamyl-tRNA-Glu  (cytosol)
   Genes: MBd3570

13. L-glutamate-semialdehyde: NADP+, EC 1.2.1.70
   NADPH + H+ + L-Glutamyl-tRNA-Glu → NADP + L-Glutamate1-semialdehyde + tRNA-Glu  (cytosol)
   Genes: MBd3562

14. (S)-4-Amino-5-oxopentanoate 4,5-aminomutase, EC 5.4.3.8
   L-Glutamate1-semialdehyde → 5-Aminolevulinate  (cytosol)
   Genes: MBd3564

15. 5-Aminolevulinate hydro-lyase(adding 5-aminolevulinate and, EC 4.2.1.24
   2 5-Aminolevulinate → 2 H2O + H+ + Porphobilinogen  (cytosol)
   Genes: MBd3563

16. Porphobilinogen ammonia-lyase (polymerizing), EC 2.5.1.61
   H2O + 4 Porphobilinogen → 4 NH3 + Hydroxymethylbilane  (cytosol)
   Genes: MBd3565

17. Hydroxymethylbilane hydro-lyase(cyclizing), EC 4.2.1.75
   Hydroxymethylbilane → H2O + UroporphyrinogenIII  (cytosol)
   Genes: MBd0522

18. S-Adenosyl-L-methionine:uroporphyrin-III C-methyltransferase, EC 2.1.1.107
   2 S-Adenosyl-L-methionine + UroporphyrinogenIII → 2 S-Adenosyl-homocysteine + 2 H+ + Precorrin 2  (cytosol)
   Genes: MBd0521 and MBd3561

19. S-Adenosyl-L-methionine:uroporphyrin-III C-methyltransferase, EC 1.3.1.76
   NAD + Precorrin 2 → NADH + H+ + Sirohydrochlorin  (cytosol)
   Genes: MBd0521 and MBd3561

20. S-Adenosyl-L-methionine:uroporphyrin-III C-methyltransferase, EC 4.99.1.4
   Sirohydrochlorin + Fe2+ → 2 H+ + Siroheme  (cytosol)
   Genes: MBd0521 and MBd3561

21. Mg-protoporphyrin IX magnesium-lyase, EC 6.6.1.1
   H2O + ATP + Mg + Protoporphyrin ⇌ ADP + Phosphate + 3 H+ + Mg-protoporphyrin IX  (cytosol)
   Genes: (MBd0997) or (MBd2426)

22. threonine-phosphate synthase, EC 2.7.1.-, 2.7.1.177
   ATP + L-Threonine → ADP + L-Threonine phosphate  (cytosol)
   Genes: unknown gene

23. L-threonine-O-3-phosphate carboxy-lyase, EC 4.1.1.81
   H+ + L-Threonine phosphate → CO2 + (R)-1-Aminopropan-2-yl phosphate  (cytosol)
   Genes: MBd1726

Genes: MBd1730, MBd1727, MBd2210, MBd1432, MBd2480, MBd0528, MBd1014, MBd4588, MBd4860, MBd4269, MBd4270, MBd4271, MBd4268, MBd4272, MBd3564, MBd3562, MBd3570, MBd3565, MBd0997, MBd2426, MBd3563, MBd0521, MBd3561, MBd1726, MBd0522

Subsystem: Porphyrin and chlorophyll metabolism